De Novo Triacylglycerol Biosynthesis TG(18:1(11Z)/20:4(5Z,8Z,11Z,14Z)/22:4(7Z,10Z,13Z,16Z)) (SMP0066301, PW067311)

Organism: Mus musculus
Category: Metabolic

Steps:
1. NADH + Dihydroxyacetone phosphate + Hydrogen Ion => NAD + Glycerol 3-phosphate; catalysed by Glycerol-3-phosphate dehydrogenase [NAD(+)], cytoplasmic (Gpd1)
2. Glycerol 3-phosphate + cis-Vaccenoyl-CoA => Coenzyme A + LPA(18:1(11Z)/0:0); catalysed by Glycerol-3-phosphate acyltransferase 1, mitochondrial (Gpam)
3. Transport: LPA(18:1(11Z)/0:0) [Mitochondrial Outer Membrane] => LPA(18:1(11Z)/0:0) [Endoplasmic Reticulum Membrane]
4. Arachidonyl-CoA + LPA(18:1(11Z)/0:0) => Coenzyme A + PA(18:1(11Z)/20:4(5Z,8Z,11Z,14Z)); catalysed by 1-acyl-sn-glycerol-3-phosphate acyltransferase beta (Agpat2)
5. Water + PA(18:1(11Z)/20:4(5Z,8Z,11Z,14Z)) => DG(18:1(11Z)/20:4(5Z,8Z,11Z,14Z)/0:0) + Phosphate; catalysed by Phosphatidate phosphatase LPIN1 (Lpin1)
6. DG(18:1(11Z)/20:4(5Z,8Z,11Z,14Z)/0:0) + Adrenoyl-CoA => Coenzyme A + TG(18:1(11Z)/20:4(5Z,8Z,11Z,14Z)/22:4(7Z,10Z,13Z,16Z)); catalysed by Diacylglycerol O-acyltransferase 1 (Dgat1)

Linked pathways:
Glycolysis via Dihydroxyacetone phosphate

Proteins:
Diacylglycerol O-acyltransferase 1 (Dgat1, Q9Z2A7); Glycerol-3-phosphate acyltransferase 1, mitochondrial (Gpam, Q61586); Phosphatidate phosphatase LPIN1 (Lpin1, Q91ZP3); 1-acyl-sn-glycerol-3-phosphate acyltransferase beta (Agpat2, Q8K3K7); Glycerol-3-phosphate dehydrogenase [NAD(+)], cytoplasmic (Gpd1, P13707)

Metabolites:
Adrenoyl-CoA; Arachidonyl-CoA; Coenzyme A; DG(18:1(11Z)/20:4(5Z,8Z,11Z,14Z)/0:0); Dihydroxyacetone phosphate; Glycerol 3-phosphate; Hydrogen Ion; LPA(18:1(11Z)/0:0); NAD; NADH; PA(18:1(11Z)/20:4(5Z,8Z,11Z,14Z)); Phosphate; TG(18:1(11Z)/20:4(5Z,8Z,11Z,14Z)/22:4(7Z,10Z,13Z,16Z)); Water; cis-Vaccenoyl-CoA

Description:
A triglyceride (TG, triacylglycerol, TAG, or triacylglyceride) is an ester derived from glycerol and three fatty acids. Triglycerides are the main constituents of body fat in humans and other animals, as well as vegetable fat. They are also present in the blood to enable the bidirectional transference of adipose fat and blood glucose from the liver, and are a major component of human skin oils (Wikipedia). De novo biosynthesis of triglycerides is also known as the phosphatidic acid pathway, and it is mainly associated with the liver and adipose tissue. All membrane-localized enzymes are coloured dark green in the image. First, dihydroxyacetone phosphate (or glycerone phosphate) from glycolysis is used by the cytosolic enzyme glycerol-3-phosphate dehydrogenase [NAD(+)] to synthesize sn-glycerol 3-phosphate. Second, the mitochondrial outer membrane enzyme glycerol-3-phosphate acyltransferase esterifies an acyl-group to the sn-1 position of sn-glycerol 3-phosphate to form 1-acyl-sn-glycerol 3-phosphate (lysophosphatidic acid or LPA). The next three steps are localized to the endoplasmic reticulum membrane. The enzyme 1-acyl-sn-glycerol-3-phosphate acyltransferase converts LPA into phosphatidic acid (1,2-diacyl-sn-glycerol 3-phosphate) by esterifying an acyl-group to the sn-2 position of the glycerol backbone. Next, magnesium-dependent phosphatidate phosphatase catalyzes the conversion of phosphatidic acid into diacylglycerol. Last, the enzyme diacylglycerol O-acyltransferase synthesizes triacylglycerol from diacylglycerol and a fatty acyl-CoA.